miBC2022_Anaerocaecibacter_muris_CLA_AA_M11-draft (thh32/MiMiC2), a genome-scale metabolic model of an organism or community that the file does not name: subsystems with one or two reactions (part 1 of 3)

glycolate and glyoxylate degradation I
1. glyoxylate carboxy-lyase (dimerizing; tartronate-semialdehyde-forming) (rxn00010_c0), EC 4.1.1.47
   H+ + 2 Glyoxalate => CO2 + Tartronate semialdehyde  (cytosol)
   Genes: NODE_2_length_399085_cov_448.486211_99042_97408

pyruvate fermentation to acetoin III
1. pyruvate:thiamin diphosphate acetaldehydetransferase (decarboxylating) (rxn00011_c0), EC 2.2.1.6, 4.1.3.18
   Pyruvate + H+ + TPP => CO2 + 2-Hydroxyethyl-ThPP  (cytosol)
   Genes: NODE_2_length_399085_cov_448.486211_99042_97408

L-methionine degradation III
1. pyruvate:thiamin diphosphate acetaldehydetransferase (decarboxylating) (rxn00011_c0), EC 2.2.1.6, 4.1.3.18
   Pyruvate + H+ + TPP => CO2 + 2-Hydroxyethyl-ThPP  (cytosol)
   Genes: NODE_2_length_399085_cov_448.486211_99042_97408
2. Propane-1,3-diol:NAD+ 1-oxidoreductase (rxn01710_c0), EC 1.1.1.202
   H+ + NADH + Propanal <=> NAD + Optal  (cytosol)
   Genes: NODE_8_length_73368_cov_449.581640_65872_64730 or NODE_9_length_69915_cov_456.240528_41235_38671

pyruvate fermentation to ethanol II
1. pyruvate:thiamin diphosphate acetaldehydetransferase (decarboxylating) (rxn00011_c0), EC 2.2.1.6, 4.1.3.18
   Pyruvate + H+ + TPP => CO2 + 2-Hydroxyethyl-ThPP  (cytosol)
   Genes: NODE_2_length_399085_cov_448.486211_99042_97408
2. Propane-1,3-diol:NAD+ 1-oxidoreductase (rxn01710_c0), EC 1.1.1.202
   H+ + NADH + Propanal <=> NAD + Optal  (cytosol)
   Genes: NODE_8_length_73368_cov_449.581640_65872_64730 or NODE_9_length_69915_cov_456.240528_41235_38671

pyruvate fermentation to acetate VIII
1. pyruvate:thiamin diphosphate acetaldehydetransferase (decarboxylating) (rxn00011_c0), EC 2.2.1.6, 4.1.3.18
   Pyruvate + H+ + TPP => CO2 + 2-Hydroxyethyl-ThPP  (cytosol)
   Genes: NODE_2_length_399085_cov_448.486211_99042_97408

acetaldehyde biosynthesis II
1. pyruvate:thiamin diphosphate acetaldehydetransferase (decarboxylating) (rxn00011_c0), EC 2.2.1.6, 4.1.3.18
   Pyruvate + H+ + TPP => CO2 + 2-Hydroxyethyl-ThPP  (cytosol)
   Genes: NODE_2_length_399085_cov_448.486211_99042_97408

long chain fatty acid ester synthesis (engineered)
1. pyruvate:thiamin diphosphate acetaldehydetransferase (decarboxylating) (rxn00011_c0), EC 2.2.1.6, 4.1.3.18
   Pyruvate + H+ + TPP => CO2 + 2-Hydroxyethyl-ThPP  (cytosol)
   Genes: NODE_2_length_399085_cov_448.486211_99042_97408

butanol and isobutanol biosynthesis (engineered)
1. pyruvate:thiamin diphosphate acetaldehydetransferase (decarboxylating) (rxn00011_c0), EC 2.2.1.6, 4.1.3.18
   Pyruvate + H+ + TPP => CO2 + 2-Hydroxyethyl-ThPP  (cytosol)
   Genes: NODE_2_length_399085_cov_448.486211_99042_97408
2. Propane-1,3-diol:NAD+ 1-oxidoreductase (rxn01710_c0), EC 1.1.1.202
   H+ + NADH + Propanal <=> NAD + Optal  (cytosol)
   Genes: NODE_8_length_73368_cov_449.581640_65872_64730 or NODE_9_length_69915_cov_456.240528_41235_38671

pyruvate decarboxylation to acetyl CoA
1. pyruvate:thiamin diphosphate acetaldehydetransferase (decarboxylating) (rxn00011_c0), EC 2.2.1.6, 4.1.3.18
   Pyruvate + H+ + TPP => CO2 + 2-Hydroxyethyl-ThPP  (cytosol)
   Genes: NODE_2_length_399085_cov_448.486211_99042_97408

arsenic detoxification (yeast)
1. ATP phosphohydrolase (protein-secreting) (rxn00062_c0), EC 7.6.2.2, 3.6.3.44
   H2O + ATP => H+ + ADP + Phosphate  (cytosol)
   Genes: ((NODE_11_length_26654_cov_431.453512_7233_5494 or NODE_11_length_26654_cov_431.453512_5195_3585 or NODE_1_length_400106_cov_444.264081_305019_305915 or NODE_1_length_400106_cov_444.264081_214661_215779 or NODE_2_length_399085_cov_448.486211_3974_2433 or NODE_2_length_399085_cov_448.486211_267896_266217 or NODE_2_length_399085_cov_448.486211_5821_4133 or NODE_3_length_262420_cov_459.859973_224295_222577 or NODE_3_length_262420_cov_459.859973_226111_224366 or NODE_3_length_262420_cov_459.859973_143046_141622 or NODE_3_length_262420_cov_459.859973_141521_139770 or NODE_3_length_262420_cov_459.859973_128095_127094 or NODE_6_length_149507_cov_461.764699_12156_12941 or NODE_7_length_114401_cov_452.492285_29414_30181) and (NODE_1_length_400106_cov_444.264081_357879_359396 or NODE_1_length_400106_cov_444.264081_73119_71827 or NODE_2_length_399085_cov_448.486211_235057_236583) and (NODE_1_length_400106_cov_444.264081_360326_361678 or NODE_2_length_399085_cov_448.486211_236703_237968) and NODE_1_length_400106_cov_444.264081_247528_250308 and NODE_2_length_399085_cov_448.486211_121192_120440) or NODE_6_length_149507_cov_461.764699_139051_140031
2. ATP phosphohydrolase (ferric-ion-transporting) (rxn05195_c0), EC 3.6.3.30, 7.2.2.e
   H2O [cytosol] + ATP [cytosol] + fe3 [extracellular space] => H+ [cytosol] + ADP [cytosol] + Phosphate [cytosol] + fe3 [cytosol]
   Genes: NODE_3_length_262420_cov_459.859973_128095_127094 or NODE_8_length_73368_cov_449.581640_37735_36452

arsenate detoxification III (mycothiol)
1. ATP phosphohydrolase (protein-secreting) (rxn00062_c0), EC 7.6.2.2, 3.6.3.44
   H2O + ATP => H+ + ADP + Phosphate  (cytosol)
   Genes: ((NODE_11_length_26654_cov_431.453512_7233_5494 or NODE_11_length_26654_cov_431.453512_5195_3585 or NODE_1_length_400106_cov_444.264081_305019_305915 or NODE_1_length_400106_cov_444.264081_214661_215779 or NODE_2_length_399085_cov_448.486211_3974_2433 or NODE_2_length_399085_cov_448.486211_267896_266217 or NODE_2_length_399085_cov_448.486211_5821_4133 or NODE_3_length_262420_cov_459.859973_224295_222577 or NODE_3_length_262420_cov_459.859973_226111_224366 or NODE_3_length_262420_cov_459.859973_143046_141622 or NODE_3_length_262420_cov_459.859973_141521_139770 or NODE_3_length_262420_cov_459.859973_128095_127094 or NODE_6_length_149507_cov_461.764699_12156_12941 or NODE_7_length_114401_cov_452.492285_29414_30181) and (NODE_1_length_400106_cov_444.264081_357879_359396 or NODE_1_length_400106_cov_444.264081_73119_71827 or NODE_2_length_399085_cov_448.486211_235057_236583) and (NODE_1_length_400106_cov_444.264081_360326_361678 or NODE_2_length_399085_cov_448.486211_236703_237968) and NODE_1_length_400106_cov_444.264081_247528_250308 and NODE_2_length_399085_cov_448.486211_121192_120440) or NODE_6_length_149507_cov_461.764699_139051_140031
2. ATP phosphohydrolase (ferric-ion-transporting) (rxn05195_c0), EC 3.6.3.30, 7.2.2.e
   H2O [cytosol] + ATP [cytosol] + fe3 [extracellular space] => H+ [cytosol] + ADP [cytosol] + Phosphate [cytosol] + fe3 [cytosol]
   Genes: NODE_3_length_262420_cov_459.859973_128095_127094 or NODE_8_length_73368_cov_449.581640_37735_36452

pyrimidine deoxyribonucleotides de novo biosynthesis III
1. ATP phosphohydrolase (protein-secreting) (rxn00062_c0), EC 7.6.2.2, 3.6.3.44
   H2O + ATP => H+ + ADP + Phosphate  (cytosol)
   Genes: ((NODE_11_length_26654_cov_431.453512_7233_5494 or NODE_11_length_26654_cov_431.453512_5195_3585 or NODE_1_length_400106_cov_444.264081_305019_305915 or NODE_1_length_400106_cov_444.264081_214661_215779 or NODE_2_length_399085_cov_448.486211_3974_2433 or NODE_2_length_399085_cov_448.486211_267896_266217 or NODE_2_length_399085_cov_448.486211_5821_4133 or NODE_3_length_262420_cov_459.859973_224295_222577 or NODE_3_length_262420_cov_459.859973_226111_224366 or NODE_3_length_262420_cov_459.859973_143046_141622 or NODE_3_length_262420_cov_459.859973_141521_139770 or NODE_3_length_262420_cov_459.859973_128095_127094 or NODE_6_length_149507_cov_461.764699_12156_12941 or NODE_7_length_114401_cov_452.492285_29414_30181) and (NODE_1_length_400106_cov_444.264081_357879_359396 or NODE_1_length_400106_cov_444.264081_73119_71827 or NODE_2_length_399085_cov_448.486211_235057_236583) and (NODE_1_length_400106_cov_444.264081_360326_361678 or NODE_2_length_399085_cov_448.486211_236703_237968) and NODE_1_length_400106_cov_444.264081_247528_250308 and NODE_2_length_399085_cov_448.486211_121192_120440) or NODE_6_length_149507_cov_461.764699_139051_140031
2. 5,10-methylenetetrahydrofolate,NADPH:dUMP C-methyltransferase (rxn04464_c0), EC 2.1.1.148
   5-10-Methylenetetrahydrofolate + dUMP + FADH2 => H+ + Tetrahydrofolate + FAD + dTMP  (cytosol)
   Genes: NODE_7_length_114401_cov_452.492285_61580_62284

oleandomycin activation/inactivation
1. ATP phosphohydrolase (protein-secreting) (rxn00062_c0), EC 7.6.2.2, 3.6.3.44
   H2O + ATP => H+ + ADP + Phosphate  (cytosol)
   Genes: ((NODE_11_length_26654_cov_431.453512_7233_5494 or NODE_11_length_26654_cov_431.453512_5195_3585 or NODE_1_length_400106_cov_444.264081_305019_305915 or NODE_1_length_400106_cov_444.264081_214661_215779 or NODE_2_length_399085_cov_448.486211_3974_2433 or NODE_2_length_399085_cov_448.486211_267896_266217 or NODE_2_length_399085_cov_448.486211_5821_4133 or NODE_3_length_262420_cov_459.859973_224295_222577 or NODE_3_length_262420_cov_459.859973_226111_224366 or NODE_3_length_262420_cov_459.859973_143046_141622 or NODE_3_length_262420_cov_459.859973_141521_139770 or NODE_3_length_262420_cov_459.859973_128095_127094 or NODE_6_length_149507_cov_461.764699_12156_12941 or NODE_7_length_114401_cov_452.492285_29414_30181) and (NODE_1_length_400106_cov_444.264081_357879_359396 or NODE_1_length_400106_cov_444.264081_73119_71827 or NODE_2_length_399085_cov_448.486211_235057_236583) and (NODE_1_length_400106_cov_444.264081_360326_361678 or NODE_2_length_399085_cov_448.486211_236703_237968) and NODE_1_length_400106_cov_444.264081_247528_250308 and NODE_2_length_399085_cov_448.486211_121192_120440) or NODE_6_length_149507_cov_461.764699_139051_140031
2. xenobiotic-transporting ATPase (rxn05641_c0), EC 7.6.2.2, 3.6.3.44
   H2O [cytosol] + ATP [cytosol] + Puromycin [cytosol] => H+ [cytosol] + ADP [cytosol] + Phosphate [cytosol] + Puromycin [extracellular space]
   Genes: (NODE_11_length_26654_cov_431.453512_7233_5494 or NODE_11_length_26654_cov_431.453512_5195_3585 or NODE_2_length_399085_cov_448.486211_3974_2433 or NODE_2_length_399085_cov_448.486211_267896_266217 or NODE_2_length_399085_cov_448.486211_5821_4133 or NODE_3_length_262420_cov_459.859973_224295_222577 or NODE_3_length_262420_cov_459.859973_226111_224366 or NODE_3_length_262420_cov_459.859973_143046_141622 or NODE_3_length_262420_cov_459.859973_141521_139770) and NODE_1_length_400106_cov_444.264081_247528_250308

pyrimidine deoxyribonucleotides de novo biosynthesis I
1. ATP phosphohydrolase (protein-secreting) (rxn00062_c0), EC 7.6.2.2, 3.6.3.44
   H2O + ATP => H+ + ADP + Phosphate  (cytosol)
   Genes: ((NODE_11_length_26654_cov_431.453512_7233_5494 or NODE_11_length_26654_cov_431.453512_5195_3585 or NODE_1_length_400106_cov_444.264081_305019_305915 or NODE_1_length_400106_cov_444.264081_214661_215779 or NODE_2_length_399085_cov_448.486211_3974_2433 or NODE_2_length_399085_cov_448.486211_267896_266217 or NODE_2_length_399085_cov_448.486211_5821_4133 or NODE_3_length_262420_cov_459.859973_224295_222577 or NODE_3_length_262420_cov_459.859973_226111_224366 or NODE_3_length_262420_cov_459.859973_143046_141622 or NODE_3_length_262420_cov_459.859973_141521_139770 or NODE_3_length_262420_cov_459.859973_128095_127094 or NODE_6_length_149507_cov_461.764699_12156_12941 or NODE_7_length_114401_cov_452.492285_29414_30181) and (NODE_1_length_400106_cov_444.264081_357879_359396 or NODE_1_length_400106_cov_444.264081_73119_71827 or NODE_2_length_399085_cov_448.486211_235057_236583) and (NODE_1_length_400106_cov_444.264081_360326_361678 or NODE_2_length_399085_cov_448.486211_236703_237968) and NODE_1_length_400106_cov_444.264081_247528_250308 and NODE_2_length_399085_cov_448.486211_121192_120440) or NODE_6_length_149507_cov_461.764699_139051_140031

pyrimidine deoxyribonucleotides de novo biosynthesis IV
1. ATP phosphohydrolase (protein-secreting) (rxn00062_c0), EC 7.6.2.2, 3.6.3.44
   H2O + ATP => H+ + ADP + Phosphate  (cytosol)
   Genes: ((NODE_11_length_26654_cov_431.453512_7233_5494 or NODE_11_length_26654_cov_431.453512_5195_3585 or NODE_1_length_400106_cov_444.264081_305019_305915 or NODE_1_length_400106_cov_444.264081_214661_215779 or NODE_2_length_399085_cov_448.486211_3974_2433 or NODE_2_length_399085_cov_448.486211_267896_266217 or NODE_2_length_399085_cov_448.486211_5821_4133 or NODE_3_length_262420_cov_459.859973_224295_222577 or NODE_3_length_262420_cov_459.859973_226111_224366 or NODE_3_length_262420_cov_459.859973_143046_141622 or NODE_3_length_262420_cov_459.859973_141521_139770 or NODE_3_length_262420_cov_459.859973_128095_127094 or NODE_6_length_149507_cov_461.764699_12156_12941 or NODE_7_length_114401_cov_452.492285_29414_30181) and (NODE_1_length_400106_cov_444.264081_357879_359396 or NODE_1_length_400106_cov_444.264081_73119_71827 or NODE_2_length_399085_cov_448.486211_235057_236583) and (NODE_1_length_400106_cov_444.264081_360326_361678 or NODE_2_length_399085_cov_448.486211_236703_237968) and NODE_1_length_400106_cov_444.264081_247528_250308 and NODE_2_length_399085_cov_448.486211_121192_120440) or NODE_6_length_149507_cov_461.764699_139051_140031

ATP biosynthesis
1. ATP phosphohydrolase (protein-secreting) (rxn00062_c0), EC 7.6.2.2, 3.6.3.44
   H2O + ATP => H+ + ADP + Phosphate  (cytosol)
   Genes: ((NODE_11_length_26654_cov_431.453512_7233_5494 or NODE_11_length_26654_cov_431.453512_5195_3585 or NODE_1_length_400106_cov_444.264081_305019_305915 or NODE_1_length_400106_cov_444.264081_214661_215779 or NODE_2_length_399085_cov_448.486211_3974_2433 or NODE_2_length_399085_cov_448.486211_267896_266217 or NODE_2_length_399085_cov_448.486211_5821_4133 or NODE_3_length_262420_cov_459.859973_224295_222577 or NODE_3_length_262420_cov_459.859973_226111_224366 or NODE_3_length_262420_cov_459.859973_143046_141622 or NODE_3_length_262420_cov_459.859973_141521_139770 or NODE_3_length_262420_cov_459.859973_128095_127094 or NODE_6_length_149507_cov_461.764699_12156_12941 or NODE_7_length_114401_cov_452.492285_29414_30181) and (NODE_1_length_400106_cov_444.264081_357879_359396 or NODE_1_length_400106_cov_444.264081_73119_71827 or NODE_2_length_399085_cov_448.486211_235057_236583) and (NODE_1_length_400106_cov_444.264081_360326_361678 or NODE_2_length_399085_cov_448.486211_236703_237968) and NODE_1_length_400106_cov_444.264081_247528_250308 and NODE_2_length_399085_cov_448.486211_121192_120440) or NODE_6_length_149507_cov_461.764699_139051_140031

arsenate detoxification II
1. ATP phosphohydrolase (protein-secreting) (rxn00062_c0), EC 7.6.2.2, 3.6.3.44
   H2O + ATP => H+ + ADP + Phosphate  (cytosol)
   Genes: ((NODE_11_length_26654_cov_431.453512_7233_5494 or NODE_11_length_26654_cov_431.453512_5195_3585 or NODE_1_length_400106_cov_444.264081_305019_305915 or NODE_1_length_400106_cov_444.264081_214661_215779 or NODE_2_length_399085_cov_448.486211_3974_2433 or NODE_2_length_399085_cov_448.486211_267896_266217 or NODE_2_length_399085_cov_448.486211_5821_4133 or NODE_3_length_262420_cov_459.859973_224295_222577 or NODE_3_length_262420_cov_459.859973_226111_224366 or NODE_3_length_262420_cov_459.859973_143046_141622 or NODE_3_length_262420_cov_459.859973_141521_139770 or NODE_3_length_262420_cov_459.859973_128095_127094 or NODE_6_length_149507_cov_461.764699_12156_12941 or NODE_7_length_114401_cov_452.492285_29414_30181) and (NODE_1_length_400106_cov_444.264081_357879_359396 or NODE_1_length_400106_cov_444.264081_73119_71827 or NODE_2_length_399085_cov_448.486211_235057_236583) and (NODE_1_length_400106_cov_444.264081_360326_361678 or NODE_2_length_399085_cov_448.486211_236703_237968) and NODE_1_length_400106_cov_444.264081_247528_250308 and NODE_2_length_399085_cov_448.486211_121192_120440) or NODE_6_length_149507_cov_461.764699_139051_140031
2. ATP phosphohydrolase (ferric-ion-transporting) (rxn05195_c0), EC 3.6.3.30, 7.2.2.e
   H2O [cytosol] + ATP [cytosol] + fe3 [extracellular space] => H+ [cytosol] + ADP [cytosol] + Phosphate [cytosol] + fe3 [cytosol]
   Genes: NODE_3_length_262420_cov_459.859973_128095_127094 or NODE_8_length_73368_cov_449.581640_37735_36452

molybdenum cofactor biosynthesis
1. ATP phosphohydrolase (protein-secreting) (rxn00062_c0), EC 7.6.2.2, 3.6.3.44
   H2O + ATP => H+ + ADP + Phosphate  (cytosol)
   Genes: ((NODE_11_length_26654_cov_431.453512_7233_5494 or NODE_11_length_26654_cov_431.453512_5195_3585 or NODE_1_length_400106_cov_444.264081_305019_305915 or NODE_1_length_400106_cov_444.264081_214661_215779 or NODE_2_length_399085_cov_448.486211_3974_2433 or NODE_2_length_399085_cov_448.486211_267896_266217 or NODE_2_length_399085_cov_448.486211_5821_4133 or NODE_3_length_262420_cov_459.859973_224295_222577 or NODE_3_length_262420_cov_459.859973_226111_224366 or NODE_3_length_262420_cov_459.859973_143046_141622 or NODE_3_length_262420_cov_459.859973_141521_139770 or NODE_3_length_262420_cov_459.859973_128095_127094 or NODE_6_length_149507_cov_461.764699_12156_12941 or NODE_7_length_114401_cov_452.492285_29414_30181) and (NODE_1_length_400106_cov_444.264081_357879_359396 or NODE_1_length_400106_cov_444.264081_73119_71827 or NODE_2_length_399085_cov_448.486211_235057_236583) and (NODE_1_length_400106_cov_444.264081_360326_361678 or NODE_2_length_399085_cov_448.486211_236703_237968) and NODE_1_length_400106_cov_444.264081_247528_250308 and NODE_2_length_399085_cov_448.486211_121192_120440) or NODE_6_length_149507_cov_461.764699_139051_140031

PI-ABC-TRANS
1. ATP phosphohydrolase (protein-secreting) (rxn00062_c0), EC 7.6.2.2, 3.6.3.44
   H2O + ATP => H+ + ADP + Phosphate  (cytosol)
   Genes: ((NODE_11_length_26654_cov_431.453512_7233_5494 or NODE_11_length_26654_cov_431.453512_5195_3585 or NODE_1_length_400106_cov_444.264081_305019_305915 or NODE_1_length_400106_cov_444.264081_214661_215779 or NODE_2_length_399085_cov_448.486211_3974_2433 or NODE_2_length_399085_cov_448.486211_267896_266217 or NODE_2_length_399085_cov_448.486211_5821_4133 or NODE_3_length_262420_cov_459.859973_224295_222577 or NODE_3_length_262420_cov_459.859973_226111_224366 or NODE_3_length_262420_cov_459.859973_143046_141622 or NODE_3_length_262420_cov_459.859973_141521_139770 or NODE_3_length_262420_cov_459.859973_128095_127094 or NODE_6_length_149507_cov_461.764699_12156_12941 or NODE_7_length_114401_cov_452.492285_29414_30181) and (NODE_1_length_400106_cov_444.264081_357879_359396 or NODE_1_length_400106_cov_444.264081_73119_71827 or NODE_2_length_399085_cov_448.486211_235057_236583) and (NODE_1_length_400106_cov_444.264081_360326_361678 or NODE_2_length_399085_cov_448.486211_236703_237968) and NODE_1_length_400106_cov_444.264081_247528_250308 and NODE_2_length_399085_cov_448.486211_121192_120440) or NODE_6_length_149507_cov_461.764699_139051_140031
2. phosphate-transporting ATPase (rxn05145_c0), EC 7.3.2.1, 3.6.3.27
   H2O [cytosol] + ATP [cytosol] + Phosphate [extracellular space] => H+ [cytosol] + ADP [cytosol] + 2 Phosphate [cytosol]
   Genes: ((NODE_11_length_26654_cov_431.453512_7233_5494 or NODE_11_length_26654_cov_431.453512_5441_3570 or NODE_1_length_400106_cov_444.264081_305019_305915 or NODE_2_length_399085_cov_448.486211_3974_2433 or NODE_2_length_399085_cov_448.486211_267896_266217 or NODE_2_length_399085_cov_448.486211_5821_4133 or NODE_3_length_262420_cov_459.859973_226111_224366 or NODE_3_length_262420_cov_459.859973_141521_139770 or NODE_3_length_262420_cov_459.859973_143355_141622 or NODE_3_length_262420_cov_459.859973_224295_222577) and NODE_2_length_399085_cov_448.486211_121192_120440) or NODE_9_length_69915_cov_456.240528_1209_160

NA-F0F1ATPSYN
1. ATP phosphohydrolase (protein-secreting) (rxn00062_c0), EC 7.6.2.2, 3.6.3.44
   H2O + ATP => H+ + ADP + Phosphate  (cytosol)
   Genes: ((NODE_11_length_26654_cov_431.453512_7233_5494 or NODE_11_length_26654_cov_431.453512_5195_3585 or NODE_1_length_400106_cov_444.264081_305019_305915 or NODE_1_length_400106_cov_444.264081_214661_215779 or NODE_2_length_399085_cov_448.486211_3974_2433 or NODE_2_length_399085_cov_448.486211_267896_266217 or NODE_2_length_399085_cov_448.486211_5821_4133 or NODE_3_length_262420_cov_459.859973_224295_222577 or NODE_3_length_262420_cov_459.859973_226111_224366 or NODE_3_length_262420_cov_459.859973_143046_141622 or NODE_3_length_262420_cov_459.859973_141521_139770 or NODE_3_length_262420_cov_459.859973_128095_127094 or NODE_6_length_149507_cov_461.764699_12156_12941 or NODE_7_length_114401_cov_452.492285_29414_30181) and (NODE_1_length_400106_cov_444.264081_357879_359396 or NODE_1_length_400106_cov_444.264081_73119_71827 or NODE_2_length_399085_cov_448.486211_235057_236583) and (NODE_1_length_400106_cov_444.264081_360326_361678 or NODE_2_length_399085_cov_448.486211_236703_237968) and NODE_1_length_400106_cov_444.264081_247528_250308 and NODE_2_length_399085_cov_448.486211_121192_120440) or NODE_6_length_149507_cov_461.764699_139051_140031

L-glutamate biosynthesis IV
1. L-glutamate:NAD+ oxidoreductase (transaminating) (rxn00069_c0), EC 1.4.1.14
   NAD + 2 L-Glutamate <=> H+ + NADH + 2-Oxoglutarate + L-Glutamine  (cytosol)
   Genes: NODE_2_length_399085_cov_448.486211_305253_306647

polyphosphate metabolism
1. polyphosphate kinase (rxn00104_c0), EC 2.7.4.1
   ATP + PPi <=> ADP + Triphosphate  (cytosol)
   Genes: NODE_4_length_245957_cov_455.858618_96456_94447
2. polyphosphate kinase (rxn09176_c0), EC 2.7.4.1
   ATP + Phosphate => ADP + PPi  (cytosol)
   Genes: NODE_4_length_245957_cov_455.858618_96456_94447

ethylene biosynthesis I (plants)
1. ATP:L-methionine S-adenosyltransferase (rxn00126_c0), EC 2.5.1.6, 2.4.2.13
   H2O + ATP + L-Methionine => H+ + Phosphate + PPi + S-Adenosyl-L-methionine  (cytosol)
   Genes: NODE_1_length_400106_cov_444.264081_115373_116524 or NODE_4_length_245957_cov_455.858618_139164_138073
2. ATP:L-selenomethione S-adenosyltransferase (rxn03264_c0), EC 2.5.1.6, 2.4.2.13
   H2O + ATP + Selenomethionine => H+ + Phosphate + PPi + Se-Adenosylselenomethionine  (cytosol)
   Genes: NODE_1_length_400106_cov_444.264081_115373_116524 or NODE_4_length_245957_cov_455.858618_139164_138073

L-methionine degradation I (to L-homocysteine)
1. ATP:L-methionine S-adenosyltransferase (rxn00126_c0), EC 2.5.1.6, 2.4.2.13
   H2O + ATP + L-Methionine => H+ + Phosphate + PPi + S-Adenosyl-L-methionine  (cytosol)
   Genes: NODE_1_length_400106_cov_444.264081_115373_116524 or NODE_4_length_245957_cov_455.858618_139164_138073
2. ATP:L-selenomethione S-adenosyltransferase (rxn03264_c0), EC 2.5.1.6, 2.4.2.13
   H2O + ATP + Selenomethionine => H+ + Phosphate + PPi + Se-Adenosylselenomethionine  (cytosol)
   Genes: NODE_1_length_400106_cov_444.264081_115373_116524 or NODE_4_length_245957_cov_455.858618_139164_138073

S-adenosyl-L-methionine cycle II
1. ATP:L-methionine S-adenosyltransferase (rxn00126_c0), EC 2.5.1.6, 2.4.2.13
   H2O + ATP + L-Methionine => H+ + Phosphate + PPi + S-Adenosyl-L-methionine  (cytosol)
   Genes: NODE_1_length_400106_cov_444.264081_115373_116524 or NODE_4_length_245957_cov_455.858618_139164_138073
2. ATP:L-selenomethione S-adenosyltransferase (rxn03264_c0), EC 2.5.1.6, 2.4.2.13
   H2O + ATP + Selenomethionine => H+ + Phosphate + PPi + Se-Adenosylselenomethionine  (cytosol)
   Genes: NODE_1_length_400106_cov_444.264081_115373_116524 or NODE_4_length_245957_cov_455.858618_139164_138073

2'-deoxymugineic acid phytosiderophore biosynthesis
1. ATP:L-methionine S-adenosyltransferase (rxn00126_c0), EC 2.5.1.6, 2.4.2.13
   H2O + ATP + L-Methionine => H+ + Phosphate + PPi + S-Adenosyl-L-methionine  (cytosol)
   Genes: NODE_1_length_400106_cov_444.264081_115373_116524 or NODE_4_length_245957_cov_455.858618_139164_138073
2. ATP:L-selenomethione S-adenosyltransferase (rxn03264_c0), EC 2.5.1.6, 2.4.2.13
   H2O + ATP + Selenomethionine => H+ + Phosphate + PPi + Se-Adenosylselenomethionine  (cytosol)
   Genes: NODE_1_length_400106_cov_444.264081_115373_116524 or NODE_4_length_245957_cov_455.858618_139164_138073

S-adenosyl-L-methionine salvage I
1. ATP:L-methionine S-adenosyltransferase (rxn00126_c0), EC 2.5.1.6, 2.4.2.13
   H2O + ATP + L-Methionine => H+ + Phosphate + PPi + S-Adenosyl-L-methionine  (cytosol)
   Genes: NODE_1_length_400106_cov_444.264081_115373_116524 or NODE_4_length_245957_cov_455.858618_139164_138073
2. ATP:L-selenomethione S-adenosyltransferase (rxn03264_c0), EC 2.5.1.6, 2.4.2.13
   H2O + ATP + Selenomethionine => H+ + Phosphate + PPi + Se-Adenosylselenomethionine  (cytosol)
   Genes: NODE_1_length_400106_cov_444.264081_115373_116524 or NODE_4_length_245957_cov_455.858618_139164_138073

S-adenosyl-L-methionine biosynthesis
1. ATP:L-methionine S-adenosyltransferase (rxn00126_c0), EC 2.5.1.6, 2.4.2.13
   H2O + ATP + L-Methionine => H+ + Phosphate + PPi + S-Adenosyl-L-methionine  (cytosol)
   Genes: NODE_1_length_400106_cov_444.264081_115373_116524 or NODE_4_length_245957_cov_455.858618_139164_138073
2. ATP:L-selenomethione S-adenosyltransferase (rxn03264_c0), EC 2.5.1.6, 2.4.2.13
   H2O + ATP + Selenomethionine => H+ + Phosphate + PPi + Se-Adenosylselenomethionine  (cytosol)
   Genes: NODE_1_length_400106_cov_444.264081_115373_116524 or NODE_4_length_245957_cov_455.858618_139164_138073

NAD biosynthesis from 2-amino-3-carboxymuconate semialdehyde
1. deamido-NAD+:ammonia ligase (AMP-forming) (rxn00138_c0), EC 6.3.5.1
   ATP + NH3 + Deamido-NAD => 2 H+ + NAD + AMP + PPi  (cytosol)
   Genes: NODE_3_length_262420_cov_459.859973_165567_163735
2. Deamido-NAD+:L-glutamine amido-ligase (AMP-forming) (rxn00190_c0), EC 6.3.5.1
   H2O + ATP + L-Glutamine + Deamido-NAD => 2 H+ + NAD + L-Glutamate + AMP + PPi  (cytosol)
   Genes: NODE_3_length_262420_cov_459.859973_165567_163735

NAD salvage pathway II (PNC IV cycle)
1. deamido-NAD+:ammonia ligase (AMP-forming) (rxn00138_c0), EC 6.3.5.1
   ATP + NH3 + Deamido-NAD => 2 H+ + NAD + AMP + PPi  (cytosol)
   Genes: NODE_3_length_262420_cov_459.859973_165567_163735
2. Deamido-NAD+:L-glutamine amido-ligase (AMP-forming) (rxn00190_c0), EC 6.3.5.1
   H2O + ATP + L-Glutamine + Deamido-NAD => 2 H+ + NAD + L-Glutamate + AMP + PPi  (cytosol)
   Genes: NODE_3_length_262420_cov_459.859973_165567_163735

NAD de novo biosynthesis I (from aspartate)
1. deamido-NAD+:ammonia ligase (AMP-forming) (rxn00138_c0), EC 6.3.5.1
   ATP + NH3 + Deamido-NAD => 2 H+ + NAD + AMP + PPi  (cytosol)
   Genes: NODE_3_length_262420_cov_459.859973_165567_163735
2. Deamido-NAD+:L-glutamine amido-ligase (AMP-forming) (rxn00190_c0), EC 6.3.5.1
   H2O + ATP + L-Glutamine + Deamido-NAD => 2 H+ + NAD + L-Glutamate + AMP + PPi  (cytosol)
   Genes: NODE_3_length_262420_cov_459.859973_165567_163735

L-carnitine degradation III
1. (S)-malate:NAD+ oxidoreductase (decarboxylating) (rxn00159_c0), EC 1.1.1.38
   NAD + L-Malate => CO2 + Pyruvate + NADH  (cytosol)
   Genes: NODE_2_length_399085_cov_448.486211_350405_351586
2. oxaloacetate carboxy-lyase (pyruvate-forming) (rxn00162_c0), EC 4.1.1.112, 4.1.1.3, 7.2.4.2
   H+ + Oxaloacetate => CO2 + Pyruvate  (cytosol)
   Genes: (NODE_5_length_175385_cov_428.275281_88364_89743 and NODE_5_length_175385_cov_428.275281_87176_88303) or NODE_2_length_399085_cov_448.486211_350405_351586

chitin degradation to ethanol
1. (S)-malate:NAD+ oxidoreductase (decarboxylating) (rxn00159_c0), EC 1.1.1.38
   NAD + L-Malate => CO2 + Pyruvate + NADH  (cytosol)
   Genes: NODE_2_length_399085_cov_448.486211_350405_351586
2. oxaloacetate carboxy-lyase (pyruvate-forming) (rxn00162_c0), EC 4.1.1.112, 4.1.1.3, 7.2.4.2
   H+ + Oxaloacetate => CO2 + Pyruvate  (cytosol)
   Genes: (NODE_5_length_175385_cov_428.275281_88364_89743 and NODE_5_length_175385_cov_428.275281_87176_88303) or NODE_2_length_399085_cov_448.486211_350405_351586

L-malate degradation II
1. (S)-malate:NAD+ oxidoreductase (decarboxylating) (rxn00159_c0), EC 1.1.1.38
   NAD + L-Malate => CO2 + Pyruvate + NADH  (cytosol)
   Genes: NODE_2_length_399085_cov_448.486211_350405_351586
2. oxaloacetate carboxy-lyase (pyruvate-forming) (rxn00162_c0), EC 4.1.1.112, 4.1.1.3, 7.2.4.2
   H+ + Oxaloacetate => CO2 + Pyruvate  (cytosol)
   Genes: (NODE_5_length_175385_cov_428.275281_88364_89743 and NODE_5_length_175385_cov_428.275281_87176_88303) or NODE_2_length_399085_cov_448.486211_350405_351586

C4 photosynthetic carbon assimilation cycle, NADP-ME type
1. (S)-Malate:NADP+ oxidoreductase(oxaloacetate-decarboxylating) (rxn00161_c0), EC 1.1.1.40
   NADP + L-Malate => CO2 + Pyruvate + NADPH  (cytosol)
   Genes: NODE_2_length_399085_cov_448.486211_350405_351586
2. oxaloacetate carboxy-lyase (pyruvate-forming) (rxn00162_c0), EC 4.1.1.112, 4.1.1.3, 7.2.4.2
   H+ + Oxaloacetate => CO2 + Pyruvate  (cytosol)
   Genes: (NODE_5_length_175385_cov_428.275281_88364_89743 and NODE_5_length_175385_cov_428.275281_87176_88303) or NODE_2_length_399085_cov_448.486211_350405_351586

hypoglycin biosynthesis
1. L-serine ammonia-lyase (rxn00165_c0), EC 4.3.1.19, 4.2.1.16
   L-Serine => Pyruvate + NH3  (cytosol)
   Genes: NODE_2_length_399085_cov_448.486211_361491_360550
2. L-threonine ammonia-lyase (2-oxobutanoate-forming) (rxn00737_c0), EC 4.3.1.19, 4.2.1.16
   L-Threonine => NH3 + 2-Oxobutyrate  (cytosol)
   Genes: NODE_2_length_399085_cov_448.486211_361470_360304

L-threonine degradation V
1. L-serine ammonia-lyase (rxn00165_c0), EC 4.3.1.19, 4.2.1.16
   L-Serine => Pyruvate + NH3  (cytosol)
   Genes: NODE_2_length_399085_cov_448.486211_361491_360550
2. L-threonine ammonia-lyase (2-oxobutanoate-forming) (rxn00737_c0), EC 4.3.1.19, 4.2.1.16
   L-Threonine => NH3 + 2-Oxobutyrate  (cytosol)
   Genes: NODE_2_length_399085_cov_448.486211_361470_360304

2-aminoethylphosphonate degradation I
1. acetaldehyde:NAD+ oxidoreductase (CoA-acetylating) (rxn00171_c0), EC 1.2.1.10
   NAD + CoA + Acetaldehyde <=> H+ + NADH + Acetyl-CoA  (cytosol)
   Genes: NODE_9_length_69915_cov_456.240528_41241_38659
2. butanal:NAD+ oxidoreductase (CoA-acylating) (rxn00869_c0), EC 1.2.1.57
   NAD + CoA + Butanal <=> H+ + NADH + Butyryl-CoA  (cytosol)
   Genes: NODE_9_length_69915_cov_456.240528_41235_38671

2-hydroxypenta-2,4-dienoate degradation
1. acetaldehyde:NAD+ oxidoreductase (CoA-acetylating) (rxn00171_c0), EC 1.2.1.10
   NAD + CoA + Acetaldehyde <=> H+ + NADH + Acetyl-CoA  (cytosol)
   Genes: NODE_9_length_69915_cov_456.240528_41241_38659
2. butanal:NAD+ oxidoreductase (CoA-acylating) (rxn00869_c0), EC 1.2.1.57
   NAD + CoA + Butanal <=> H+ + NADH + Butyryl-CoA  (cytosol)
   Genes: NODE_9_length_69915_cov_456.240528_41235_38671

triethylamine degradation
1. acetaldehyde:NAD+ oxidoreductase (CoA-acetylating) (rxn00171_c0), EC 1.2.1.10
   NAD + CoA + Acetaldehyde <=> H+ + NADH + Acetyl-CoA  (cytosol)
   Genes: NODE_9_length_69915_cov_456.240528_41241_38659
2. butanal:NAD+ oxidoreductase (CoA-acylating) (rxn00869_c0), EC 1.2.1.57
   NAD + CoA + Butanal <=> H+ + NADH + Butyryl-CoA  (cytosol)
   Genes: NODE_9_length_69915_cov_456.240528_41235_38671

2-deoxy-D-ribose degradation I
1. acetaldehyde:NAD+ oxidoreductase (CoA-acetylating) (rxn00171_c0), EC 1.2.1.10
   NAD + CoA + Acetaldehyde <=> H+ + NADH + Acetyl-CoA  (cytosol)
   Genes: NODE_9_length_69915_cov_456.240528_41241_38659
2. butanal:NAD+ oxidoreductase (CoA-acylating) (rxn00869_c0), EC 1.2.1.57
   NAD + CoA + Butanal <=> H+ + NADH + Butyryl-CoA  (cytosol)
   Genes: NODE_9_length_69915_cov_456.240528_41235_38671

sulfoacetaldehyde degradation IV
1. acetaldehyde:NAD+ oxidoreductase (CoA-acetylating) (rxn00171_c0), EC 1.2.1.10
   NAD + CoA + Acetaldehyde <=> H+ + NADH + Acetyl-CoA  (cytosol)
   Genes: NODE_9_length_69915_cov_456.240528_41241_38659
2. butanal:NAD+ oxidoreductase (CoA-acylating) (rxn00869_c0), EC 1.2.1.57
   NAD + CoA + Butanal <=> H+ + NADH + Butyryl-CoA  (cytosol)
   Genes: NODE_9_length_69915_cov_456.240528_41235_38671

methanogenesis from acetate
1. acetyl-CoA:phosphate acetyltransferase (rxn00173_c0), EC 2.3.1.8
   Phosphate + Acetyl-CoA <=> CoA + Acetylphosphate  (cytosol)
   Genes: NODE_5_length_175385_cov_428.275281_147047_146073
2. ATP:acetate phosphotransferase (rxn00225_c0), EC 2.7.2.1
   ATP + Acetate <=> ADP + Acetylphosphate  (cytosol)
   Genes: NODE_5_length_175385_cov_428.275281_165101_163932

L-lysine fermentation to acetate and butanoate
1. acetyl-CoA:phosphate acetyltransferase (rxn00173_c0), EC 2.3.1.8
   Phosphate + Acetyl-CoA <=> CoA + Acetylphosphate  (cytosol)
   Genes: NODE_5_length_175385_cov_428.275281_147047_146073
2. ATP:acetate phosphotransferase (rxn00225_c0), EC 2.7.2.1
   ATP + Acetate <=> ADP + Acetylphosphate  (cytosol)
   Genes: NODE_5_length_175385_cov_428.275281_165101_163932

gallate degradation III (anaerobic)
1. acetyl-CoA:phosphate acetyltransferase (rxn00173_c0), EC 2.3.1.8
   Phosphate + Acetyl-CoA <=> CoA + Acetylphosphate  (cytosol)
   Genes: NODE_5_length_175385_cov_428.275281_147047_146073
2. ATP:acetate phosphotransferase (rxn00225_c0), EC 2.7.2.1
   ATP + Acetate <=> ADP + Acetylphosphate  (cytosol)
   Genes: NODE_5_length_175385_cov_428.275281_165101_163932

acetate and ATP formation from acetyl-CoA I
1. acetyl-CoA:phosphate acetyltransferase (rxn00173_c0), EC 2.3.1.8
   Phosphate + Acetyl-CoA <=> CoA + Acetylphosphate  (cytosol)
   Genes: NODE_5_length_175385_cov_428.275281_147047_146073
2. ATP:acetate phosphotransferase (rxn00225_c0), EC 2.7.2.1
   ATP + Acetate <=> ADP + Acetylphosphate  (cytosol)
   Genes: NODE_5_length_175385_cov_428.275281_165101_163932

sulfoacetaldehyde degradation I
1. acetyl-CoA:phosphate acetyltransferase (rxn00173_c0), EC 2.3.1.8
   Phosphate + Acetyl-CoA <=> CoA + Acetylphosphate  (cytosol)
   Genes: NODE_5_length_175385_cov_428.275281_147047_146073
2. acetyl-phosphate:sulfite S-acetyltransferase (acyl-phosphate hydrolysing, 2-oxoethyl-forming) (rxn03923_c0), EC 2.3.3.15, 4.4.1.12
   Phosphate + Sulfoacetaldehyde => Acetylphosphate + Sulfite  (cytosol)
   Genes: NODE_2_length_399085_cov_448.486211_99042_97408

pyruvate fermentation to acetate II
1. acetyl-CoA:phosphate acetyltransferase (rxn00173_c0), EC 2.3.1.8
   Phosphate + Acetyl-CoA <=> CoA + Acetylphosphate  (cytosol)
   Genes: NODE_5_length_175385_cov_428.275281_147047_146073
2. ATP:acetate phosphotransferase (rxn00225_c0), EC 2.7.2.1
   ATP + Acetate <=> ADP + Acetylphosphate  (cytosol)
   Genes: NODE_5_length_175385_cov_428.275281_165101_163932

sulfolactate degradation II
1. acetyl-CoA:phosphate acetyltransferase (rxn00173_c0), EC 2.3.1.8
   Phosphate + Acetyl-CoA <=> CoA + Acetylphosphate  (cytosol)
   Genes: NODE_5_length_175385_cov_428.275281_147047_146073
2. acetyl-phosphate:sulfite S-acetyltransferase (acyl-phosphate hydrolysing, 2-oxoethyl-forming) (rxn03923_c0), EC 2.3.3.15, 4.4.1.12
   Phosphate + Sulfoacetaldehyde => Acetylphosphate + Sulfite  (cytosol)
   Genes: NODE_2_length_399085_cov_448.486211_99042_97408

L-alanine degradation II (to D-lactate)
1. L-Glutamate:NAD+ oxidoreductase (deaminating) (rxn00182_c0), EC 1.4.1.3
   H2O + NAD + L-Glutamate <=> H+ + NADH + 2-Oxoglutarate + NH3  (cytosol)
   Genes: NODE_2_length_399085_cov_448.486211_305253_306647 and NODE_8_length_73368_cov_449.581640_31258_32535

L-ornithine biosynthesis II
1. L-Glutamate:NAD+ oxidoreductase (deaminating) (rxn00182_c0), EC 1.4.1.3
   H2O + NAD + L-Glutamate <=> H+ + NADH + 2-Oxoglutarate + NH3  (cytosol)
   Genes: NODE_2_length_399085_cov_448.486211_305253_306647 and NODE_8_length_73368_cov_449.581640_31258_32535
2. L-Glutamate:NADP+ oxidoreductase (deaminating) (rxn00184_c0), EC 1.4.1.3
   H2O + L-Glutamate + NADP <=> H+ + 2-Oxoglutarate + NH3 + NADPH  (cytosol)
   Genes: NODE_2_length_399085_cov_448.486211_305253_306647 and NODE_8_length_73368_cov_449.581640_31258_32535

L-glutamate degradation I
1. L-Glutamate:NAD+ oxidoreductase (deaminating) (rxn00182_c0), EC 1.4.1.3
   H2O + NAD + L-Glutamate <=> H+ + NADH + 2-Oxoglutarate + NH3  (cytosol)
   Genes: NODE_2_length_399085_cov_448.486211_305253_306647 and NODE_8_length_73368_cov_449.581640_31258_32535

L-glutamate biosynthesis II
1. L-Glutamate:NAD+ oxidoreductase (deaminating) (rxn00182_c0), EC 1.4.1.3
   H2O + NAD + L-Glutamate <=> H+ + NADH + 2-Oxoglutarate + NH3  (cytosol)
   Genes: NODE_2_length_399085_cov_448.486211_305253_306647 and NODE_8_length_73368_cov_449.581640_31258_32535
2. L-Glutamate:NADP+ oxidoreductase (deaminating) (rxn00184_c0), EC 1.4.1.3
   H2O + L-Glutamate + NADP <=> H+ + 2-Oxoglutarate + NH3 + NADPH  (cytosol)
   Genes: NODE_2_length_399085_cov_448.486211_305253_306647 and NODE_8_length_73368_cov_449.581640_31258_32535

L-glutamate biosynthesis III
1. L-Glutamate:NAD+ oxidoreductase (deaminating) (rxn00182_c0), EC 1.4.1.3
   H2O + NAD + L-Glutamate <=> H+ + NADH + 2-Oxoglutarate + NH3  (cytosol)
   Genes: NODE_2_length_399085_cov_448.486211_305253_306647 and NODE_8_length_73368_cov_449.581640_31258_32535
2. L-Glutamate:NADP+ oxidoreductase (deaminating) (rxn00184_c0), EC 1.4.1.3
   H2O + L-Glutamate + NADP <=> H+ + 2-Oxoglutarate + NH3 + NADPH  (cytosol)
   Genes: NODE_2_length_399085_cov_448.486211_305253_306647 and NODE_8_length_73368_cov_449.581640_31258_32535

L-glutamate degradation V (via hydroxyglutarate)
1. L-Glutamate:NAD+ oxidoreductase (deaminating) (rxn00182_c0), EC 1.4.1.3
   H2O + NAD + L-Glutamate <=> H+ + NADH + 2-Oxoglutarate + NH3  (cytosol)
   Genes: NODE_2_length_399085_cov_448.486211_305253_306647 and NODE_8_length_73368_cov_449.581640_31258_32535

4-aminobutanoate degradation V
1. L-Glutamate:NAD+ oxidoreductase (deaminating) (rxn00182_c0), EC 1.4.1.3
   H2O + NAD + L-Glutamate <=> H+ + NADH + 2-Oxoglutarate + NH3  (cytosol)
   Genes: NODE_2_length_399085_cov_448.486211_305253_306647 and NODE_8_length_73368_cov_449.581640_31258_32535

L-glutamate degradation X
1. L-Glutamate:NAD+ oxidoreductase (deaminating) (rxn00182_c0), EC 1.4.1.3
   H2O + NAD + L-Glutamate <=> H+ + NADH + 2-Oxoglutarate + NH3  (cytosol)
   Genes: NODE_2_length_399085_cov_448.486211_305253_306647 and NODE_8_length_73368_cov_449.581640_31258_32535
2. L-Glutamate:NADP+ oxidoreductase (deaminating) (rxn00184_c0), EC 1.4.1.3
   H2O + L-Glutamate + NADP <=> H+ + 2-Oxoglutarate + NH3 + NADPH  (cytosol)
   Genes: NODE_2_length_399085_cov_448.486211_305253_306647 and NODE_8_length_73368_cov_449.581640_31258_32535